One subsystem of 1263758.3 (emmamglass/PATHGENN), a genome-scale metabolic model of Mycoplasmoides pneumoniae 51494: 3 reactions and 2 genes.
The model file names no subsystems; reactions are grouped by the subsystem or pathway that their identifiers have in BiGG, VMH, KEGG or MetaCyc, so a group may be only a fragment of its pathway.
Identifiers like mdv:C5Q96_00430 are KEGG genes, often of other species, which seem to stand in for this genome's matching genes.

reaction | equation | compartment | EC | gene rule | PMID
Tyrosine Transaminase | 2-Oxoglutarate + L-Tyrosine ⇌ L-Glutamate + p-hydroxyphenylpyruvate | cytosol | 2.6.1.1, 2.6.1.5, 2.6.1.57 | mdv:C5Q96_00430 | -
Nadh:Menaquinone Oxidoreductase | mql7 + NADH + H+ ⇌ Menaquinol + NAD | cytosol | 1.6.5.2 | smd:Smed_3499 | -
chorismate pyruvate-lyase (4-hydroxybenzoate-forming) | 4-Hydroxybenzoate + Pyruvate → Chorismate | cytosol | 4.1.3.40 | - | -

Subsystem: Ubiquinone and other terpenoid-quinone biosynthesis